One subsystem of ChargeInt (egreen18/LrGG_GEM), a genome-scale metabolic model of an organism or community that the file does not name: 4 reactions and 2 genes.
The model file names no subsystems; reactions are grouped by the subsystem or pathway that their identifiers have in BiGG, VMH, KEGG or MetaCyc, so a group may be only a fragment of its pathway.

1. R R  butanediol dehydrogenase, EC 1.1.1.4
   NAD+ + R R 2 3 Butanediol ⇌ H+ + NADH + R Acetoin  (cytosol)
   Genes: lcl_NC_013198_1_prot_WP_005687935_1_2671
   Note: BioCyc: META:RR-BUTANEDIOL-DEHYDROGENASE-RXN
BioPath Reaction: RXN00480
MetaNetX (MNX) Equation: MNXR5668
KEGG Reaction: R02946
RHEA: 24340;24341;24342;24343
UniPathway Reaction: UCR02946;UER00679

2. Butyrate kinase, EC 2.7.2.7
   ATP + Butyrate (n-C4:0) → ADP + Butanoyl phosphate  (cytosol)
   Note: BioCyc: META:BUTYRATE-KINASE-RXN
BioPath Reaction: RXN01168
MetaNetX (MNX) Equation: MNXR6040
RHEA: 13585;13586;13587;13588
KEGG Reaction: R01688

3. Phosphate butyryltransferase, EC 2.3.1.19
   Phosphate + Butanoyl-CoA ⇌ CoA + Butanoyl phosphate  (cytosol)
   Genes: lcl_NC_013198_1_prot_WP_005684559_1_916
   Note: BioCyc: META:PHOSPHATE-BUTYRYLTRANSFERASE-RXN
BioPath Reaction: RXN00771
MetaNetX (MNX) Equation: MNXR5821
RHEA: 20892;20893;20894;20895
KEGG Reaction: R01174

4. HCO3 equilibration reaction, EC 4.2.1.1
   H2O + CO2 ⇌ H+ + Bicarbonate  (cytosol)
   Genes: none (spontaneous)
   Note: BioCyc: META:CARBODEHYDRAT-RXN;META:RXN0-5224
BioPath Reaction: RXN00996
MetaNetX (MNX) Equation: MNXR2856
RHEA: 10748;10749;10750;10751
KEGG Reaction: R00132;R10092

Subsystem: Butanoate metabolism